The Consensus Genome-Scale Metabolic Model of Yeast (cltorrealba/DC_dFBA_Zenteno): Biotin metabolism
Organism: Saccharomyces cerevisiae S288C
5 reactions and 4 genes.

1. 8-amino-7-oxononanoate synthase
   H+ + L-alanine + pimeloyl-CoA → 8-amino-7-oxononanoate + CO2 + CoA  (cytoplasm)
   Evidence: PMID 16269718
   Note: model.S(601,77) curated (PR #222)

2. adenosylmethionine-8-amino-7-oxononanoate transaminase, EC 2.6.1.62
   8-amino-7-oxononanoate + S-adenosyl-L-methionine ⇌ 7,8-diaminononanoate + S-adenosyl-4-methylthio-2-oxobutanoate  (cytoplasm)
   Genes: BIO3

3. dethiobiotin synthase, EC 6.3.3.3
   7,8-diaminononanoate + ATP + CO2 ⇌ ADP + dethiobiotin + 3 H+ + phosphate  (cytoplasm)
   Genes: BIO4

4. biotin synthase, EC 2.8.1.6
   dethiobiotin + polysulphur ⇌ biotin + 2 H+  (cytoplasm)
   Genes: BIO2

5. biotin-[acetyl-CoA-carboxylase] ligase, EC 6.3.4.-, 6.3.4.10, 6.3.4.11, 6.3.4.15, 6.3.4.9
   ATP + biotin + H+ → biotinyl-5'-AMP + diphosphate  (cytoplasm)
   Genes: BPL1
   Evidence: PMID 9688262

Genes: BIO3, BIO2, BPL1, BIO4